Glutathione metabolism in Arabidopsis thaliana
Subsystem of test (samseaver/omic_amn_mm), a genome-scale metabolic model of Arabidopsis thaliana. It holds 3 reactions and 2 genes.
The model file names no subsystems; reactions are grouped by the subsystem or pathway that their identifiers have in BiGG, VMH, KEGG or MetaCyc, so a group may be only a fragment of its pathway.

reaction | equation | compartment | EC | gene rule | PMID
IDH (ambiguous) | NADP + D-threo-Isocitric acid → NADPH + CO2 + 2-Oxoglutarate | stroma | 1.1.1.42 | cICDH | -
glutathione:NADP+ oxidoreductase | NADP + 2 GSH → NADPH + H+ + Oxidized glutathione | stroma | 1.6.4.2, 1.8.1.7 | GR | -
glutathione:NADP+ oxidoreductase | NADPH + H+ + Oxidized glutathione → NADP + 2 GSH | stroma | 1.6.4.2, 1.8.1.7 | - | -

Genes: GR, cICDH